Sinorhizobium_meliloti_1021_SEED_model (diCenzo-GC/Tn-Core): beta-Alanine metabolism
Organism: Sinorhizobium meliloti 1021
4 reactions and 5 genes.
The model file names no subsystems; reactions are grouped by the subsystem or pathway that their identifiers have in BiGG, VMH, KEGG or MetaCyc, so a group may be only a fragment of its pathway.

1. L-Alanine:3-oxopropanoate aminotransferase (rxn00656_c0), EC 2.6.1.18
   3-Oxopropanoate + L-Alanine <=> beta-Alanine + Pyruvate  (cytosol_0)
   Genes: smc04388 or smc01534

2. Pantoate beta alanine ligase AMP forming (rxn01791_c0), EC 6.3.2.1
   beta-Alanine + ATP + Pantoate => AMP + PAN + PPi  (cytosol_0)
   Genes: smc01880

3. 3-Oxopropanoate:NAD+ oxidoreductase (decarboxylating, (rxn00501_c0), EC 1.2.1.18
   NAD + CoA + 3-Oxopropanoate <=> CO2 + NADH + Acetyl-CoA  (cytosol_0)
   Genes: smc00781

4. Malonyl-CoA carboxy-lyase (rxn00174), EC 4.1.1.9
   H+ + Malonyl-CoA <=> CO2 + Acetyl-CoA  (cytosol_0)
   Genes: sma0151